One subsystem of Path2Models BMID000000140694, a genome-scale metabolic model of Gemmatimonas aurantiaca (strain T-27 / DSM 14586 / JCM 11422 / NBRC 100505): 4 reactions and 3 genes.
The model assigns no subsystems; reactions are grouped by the KEGG pathway of their KEGG reaction, so a group may be only a fragment of its pathway. Arrows are two-way because the pipeline did not curate directions.

1. 3-methylcrotonyl-CoA:acetyl-CoA C-acyltransferase, EC 2.3.1.16
   CoA + 5-methyl-3-oxo-4-hexenoyl-CoA <=> acetyl-CoA(4-) + 3-methylbut-2-enoyl-CoA  (intracellular)
   Genes: GAU_2756 or GAU_2857
   KEGG R08095

2. 7-methyl-3-oxo-6-octenoyl-CoA:acetyl-CoA C-acyltransferase, EC 2.3.1.-, 2.3.1.16
   CoA + 7-methyl-3-oxooct-6-enoyl-CoA OK <=> acetyl-CoA(4-) + 5-methylhex-4-enoyl-CoA  (intracellular)
   Genes: GAU_2756 or GAU_2857
   KEGG R08091

3. 3-hydroxy-5-methylhex-4-enoyl-CoA:NAD+ oxidoreductase, EC 1.1.1.35
   H(+) + NADH(2-) + 5-methyl-3-oxo-4-hexenoyl-CoA <=> 3-hydroxy-5-methylhex-4-enoyl-CoA + NAD(+)  (intracellular)
   Genes: GAU_2856
   KEGG R08094

4. 3-hydroxy-5-methylhex-4-enoyl-CoA hydro-lyase, EC 4.2.1.-, 4.2.1.17
   H2O + (2E)-5-methylhexa-2,4-dienoyl-CoA <=> 3-hydroxy-5-methylhex-4-enoyl-CoA  (intracellular)
   Genes: GAU_2856
   KEGG R08093

Genes: GAU_2756, GAU_2857, GAU_2856

Subsystem: Geraniol degradation